One subsystem of 2702.424 (emmamglass/bacterialvaginosis_interactions), a genome-scale metabolic model of Gardnerella vaginalis: 3 reactions and 3 genes.
The model file names no subsystems; reactions are grouped by the subsystem or pathway that their identifiers have in BiGG, VMH, KEGG or MetaCyc, so a group may be only a fragment of its pathway.
Gene identifiers with a prefix, such as emt:CPZ25_004365, appear to be sequence matches in KEGG and can belong to other species.

reaction | equation | compartment | EC | gene rule | PMID
5,10-methylenetetrahydromethanopterin:glycine hydroxymethyltransferase | H4MPT + L-Serine <-> 5,10-Methylenetetrahydromethanopterin + H2O + Glycine | cytosol | 2.1.2.-, 2.1.2.1 | emt:CPZ25_004365 | -
Fructose-Bisphosphate Aldolase, Putative | Glycerone-phosphate + Glyceraldehyde3-phosphate <-> D-fructose-1,6-bisphosphate | cytosol | 4.1.2.13 | gva:HMPREF0424_0114 | -
carbon-monoxide,water:ferredoxin oxidoreductase | Reducedferredoxin + CO2 + 3 H+ <-> CO + Oxidizedferredoxin + H2O | cytosol | 1.2.7.4 | cthm:CFE_0172 | -

Subsystem: Methane metabolism